gapfilled_cpd00006_c0 (C-CoMP-STC/GEM-mit1002): Galactose metabolism
Organism: an organism or community that the file does not name
15 reactions and 6 genes.
The model file names no subsystems; reactions are grouped by the subsystem or pathway that their identifiers have in BiGG, VMH, KEGG or MetaCyc, so a group may be only a fragment of its pathway.

- ATP + D-Tagatose 6-phosphate -> ADP + H+ + D-Tagatose 1,6-biphosphate in the cytosol. ATP:D-tagatose-6-phosphate 1-phosphotransferase (EC 2.7.1.11, 2.7.1.144, 2.7.1.56), encoded by 1912.
- UDP-glucose <-> UDP-galactose in the cytosol. UDPglucose 4-epimerase (EC 5.1.3.2), encoded by 946.
- UDP-glucose + D-Galactose 1-phosphate <-> UDP-galactose + Glucose-1-phosphate in the cytosol. UDPglucose:alpha-D-galactose-1-phosphate uridylyltransferase (EC 2.7.7.12), encoded by 181.
- H2O + N-Acetyl-D-galactosamine 6-phosphate <-> Acetate + D-Galactosamine 6-phosphate in the cytosol. N-Acetyl-D-galactosamine 6-phosphate amidohydrolase (EC 3.5.1.25), encoded by 887.
- H2O + Stachyose -> Galactose + Melitose in the cytosol. a-galactosidase (stachyose) (EC 3.2.1.22), encoded by 187.
- H2O + Melibiose <-> D-Glucose + Galactose in the cytosol. melibiose galactohydrolase (EC 3.2.1.22), encoded by 187.
- ATP + Galactose -> ADP + H+ + D-Galactose 1-phosphate in the cytosol. ATP:D-galactose 1-phosphotransferase (EC 2.7.1.6), encoded by 182.
- UTP + D-Galactose 1-phosphate -> PPi + UDP-galactose in the cytosol. UTP:alpha-D-galactose-1-phosphate uridylyltransferase (EC 2.7.7.10), encoded by 181.
- ATP + alpha-D-Galactose <-> ADP + H+ + D-Galactose 1-phosphate in the cytosol. ATP:D-galactose 1-phosphotransferase (EC 2.7.1.6), no gene assigned.
- NADH + H+ + Galactose <-> NAD + Dulcose in the cytosol. galactitol:NAD+ 1-oxidoreductase (EC 1.1.1.21), no gene assigned.
- NAD + Galactose <-> NADH + H+ + D-Galactono-1,4-lactone in the cytosol. D-Galactose:NAD+ 1-oxidoreductase (EC 1.1.1.48), no gene assigned.
- H2O + Melitose -> Sucrose + Galactose in the cytosol. Raffinose galactohydrolase (EC 3.2.1.22), encoded by 187.
- H2O + Manninotriose -> Galactose + Melibiose in the cytosol. rxn03838 (EC 3.2.1.22), encoded by 187.
- H2O + Lactose-6-phosphate <-> beta-D-Glucose + 6-Phospho-D-galactose in the cytosol. Lactose 6-phosphate 6-phosphogalactohydrolase (EC 3.2.1.85), no gene assigned.
- ATP + 2-Dehydro-3-deoxy-D-galactonate <-> ADP + H+ + 2-Dehydro-3-deoxy-D-galactonate 6-phosphate in the cytosol. ATP:2-dehydro-3-deoxy-galactonokinase (EC 2.7.1.178, 2.7.1.58), no gene assigned.